Riboflavin metabolism in Lactococcus lactis subsp. lactis Il1403
Subsystem of KBase model GCF_000006865.1, a genome-scale metabolic model of Lactococcus lactis subsp. lactis Il1403. It holds 9 reactions and 5 genes.
The model file names no subsystems; reactions are grouped by the subsystem or pathway that their identifiers have in BiGG, VMH, KEGG or MetaCyc, so a group may be only a fragment of its pathway.

1. D-ribulose 5-phosphate formate-lyase (L-3,4-dihydroxybutan-2-one 4-phosphate-forming), EC 4.1.99.12
   D-Ribulose5-phosphate -> Formate + H+ + 3-4-dihydroxy-2-butanone4-phosphate  (cytosol)
   Genes: L0165

2. 5-amino-6-(D-ribitylamino)uracil butanedionetransferase, EC 2.5.1.78
   4--1-D-Ribitylamino-5-aminouracil + 3-4-dihydroxy-2-butanone4-phosphate <-> 2 H2O + Phosphate + H+ + 6-7-Dimethyl-8--1-D-ribityllumazine  (cytosol)
   Genes: L0166

3. 6,7-Dimethyl-8-(1-D-ribityl)lumazine:6,7-dimethyl-8-(1-D-ribityl)lumazine 2,3-butanediyltransferase, EC 2.5.1.9
   H+ + 2 6-7-Dimethyl-8--1-D-ribityllumazine -> Riboflavin + 4--1-D-Ribitylamino-5-aminouracil  (cytosol)
   Genes: L0164

4. ATP:riboflavin 5'-phosphotransferase, EC 2.7.1.26
   ATP + Riboflavin <-> ADP + FMN + H+  (cytosol)
   Genes: L0167

5. ATP:FMN adenylyltransferase, EC 2.7.7.2
   ATP + FMN -> PPi + FAD  (cytosol)
   Genes: L0167

6. GTP 7,8-8,9-dihydrolase (diphosphate-forming), EC 3.5.4.25
   3 H2O + GTP -> PPi + Formate + 3 H+ + 2,5-Diamino-6-(5'-phosphoribosylamino)-4-pyrimidineone  (cytosol)
   Genes: L0165

7. 2,5-Diamino-6-hydroxy-4-(5-phosphoribosylamino)-pyrimidine 2-aminohydrolase, EC 3.5.4.26
   H2O + H+ + 2,5-Diamino-6-(5'-phosphoribosylamino)-4-pyrimidineone -> NH3 + 5-Amino-6--5-phosphoribosylaminouracil  (cytosol)
   Genes: L0163

8. 5-amino-6-(5-phosphoribitylamino)uracil:NADP+ 1'-oxidoreductase, EC 1.1.1.193
   NADP + 5-Amino-6--5-phosphoribitylaminouracil <-> NADPH + H+ + 5-Amino-6--5-phosphoribosylaminouracil  (cytosol)
   Genes: L0163

9. pyrimidine phosphatase, EC 3.1.3.-, 3.1.3.104
   H2O + 5-Amino-6--5-phosphoribitylaminouracil -> Phosphate + 4--1-D-Ribitylamino-5-aminouracil  (cytosol)

Genes: L0165, L0167, L0166, L0164, L0163